Bacteroides sp. 1_1_6 (cgj-tang/MAMBO_MCMC_run): Nucleotide Salvage Pathway
Organism: Bacteroides sp.
59 reactions and 29 genes.
The model file names no subsystems; reactions are grouped by the subsystem or pathway that their identifiers have in BiGG, VMH, KEGG or MetaCyc, so a group may be only a fragment of its pathway.

- AMP + ATP <-> 2 ADP in the cytosol. adenylate kinase (EC 2.7.4.3), encoded by 469586.3.peg.2017.
- AMP + GTP <-> ADP + GDP in the cytosol. adentylate kinase (GTP) (EC 2.7.4.3), encoded by 469586.3.peg.2017.
- AMP + H2O -> Adenine + alpha-D-Ribose 5-phosphate in the cytosol. AMP nucleosidase (EC 3.2.2.4), encoded by 0000000.0.peg.591.
- Adenine + 5-Phospho-alpha-D-ribose 1-diphosphate -> AMP + Diphosphate in the cytosol. adenine phosphoribosyltransferase (EC 2.4.2.7), encoded by 0000000.0.peg.1826.
- Adenosine + phosphate <-> Adenine + alpha-D-Ribose 1-phosphate in the cytosol. purine-nucleoside phosphorylase (Adenosine) (EC 3.4.2.1), encoded by 0000000.0.peg.2600 or 0000000.0.peg.4948.
- 2-deoxyadenosine + phosphate <-> 2-Deoxy-D-ribose 1-phosphate + Adenine in the cytosol. purine-nucleoside phosphorylase (Deoxyadenosine) (EC 3.4.2.1), encoded by 0000000.0.peg.2600 or 0000000.0.peg.4948.
- Deoxyuridine + phosphate <-> 2-Deoxy-D-ribose 1-phosphate + uracil in the cytosol. deoxyuridine phosphorylase (EC 2.4.2.1, 2.4.2.2, 2.4.2.3), encoded by 0000000.0.peg.2600 or 0000000.0.peg.4948.
- Deoxyguanosine + phosphate <-> 2-Deoxy-D-ribose 1-phosphate + Guanine in the cytosol. purine-nucleoside phosphorylase (Deoxyguanosine) (EC 3.4.2.1), encoded by 0000000.0.peg.2600 or 0000000.0.peg.4948.
- Deoxyinosine + phosphate <-> 2-Deoxy-D-ribose 1-phosphate + Hypoxanthine in the cytosol. purine-nucleoside phosphorylase (Deoxyinosine) (EC 3.4.2.1), encoded by 0000000.0.peg.2600 or 0000000.0.peg.4948.
- Hypoxanthine + 5-Phospho-alpha-D-ribose 1-diphosphate -> IMP + Diphosphate in the cytosol. hypoxanthine phosphoribosyltransferase (Hypoxanthine) (EC 2.4.2.8), encoded by 0000000.0.peg.2018.
- H2O + IMP -> Inosine + phosphate in the cytosol. 5'-nucleotidase (IMP) (EC 3.1.3.5), encoded by 0000000.0.peg.173 or (0000000.0.peg.4597 and 0000000.0.peg.4598).
- H2O + Inosine -> Hypoxanthine + D-ribose in the cytosol. Inosine hydrolase (EC 3.2.2.8), encoded by 0000000.0.peg.1487.
- Inosine + phosphate <-> Hypoxanthine + alpha-D-Ribose 1-phosphate in the cytosol. purine-nucleoside phosphorylase (Inosine) (EC 3.4.2.1), encoded by 0000000.0.peg.2600 or 0000000.0.peg.4948.
- Guanosine + phosphate <-> Guanine + alpha-D-Ribose 1-phosphate in the cytosol. purine-nucleoside phosphorylase (Guanosine) (EC 3.4.2.1), encoded by 0000000.0.peg.2600 or 0000000.0.peg.4948.
- Guanine + 5-Phospho-alpha-D-ribose 1-diphosphate -> GMP + Diphosphate in the cytosol. guanine phosphoribosyltransferase (EC 2.4.2.8), encoded by 0000000.0.peg.2018.
- ATP + GMP <-> ADP + GDP in the cytosol. guanylate kinase (GMP:ATP) (EC 2.7.4.8), encoded by 0000000.0.peg.3243.
- GMP + H2O -> Guanosine + phosphate in the cytosol. 5'-nucleotidase (GMP) (EC 3.1.3.5), encoded by 0000000.0.peg.173 or (0000000.0.peg.4597 and 0000000.0.peg.4598).
- phosphate + xanthosine <-> alpha-D-Ribose 1-phosphate + Xanthine in the cytosol. purine-nucleoside phosphorylase (Xanthosine) (EC 3.4.2.1), encoded by 0000000.0.peg.2600 or 0000000.0.peg.4948.
- 5-Phospho-alpha-D-ribose 1-diphosphate + Xanthine -> Diphosphate + Xanthosine 5'-phosphate in the cytosol. xanthine phosphoribosyltransferase (EC 2.4.2.22, 2.4.2.8), encoded by 0000000.0.peg.2018 or 0000000.0.peg.81.
- H2O + Xanthosine 5'-phosphate -> phosphate + xanthosine in the cytosol. 5'-nucleotidase (XMP) (EC 3.1.3.5), encoded by 0000000.0.peg.173 or (0000000.0.peg.4597 and 0000000.0.peg.4598).
- H2O + xanthosine -> D-ribose + Xanthine in the cytosol. Xanthosine hydrolase (EC 3.2.2.8), encoded by 0000000.0.peg.1487.
- 5-Phospho-alpha-D-ribose 1-diphosphate + uracil -> Diphosphate + UMP in the cytosol. uracil phosphoribosyltransferase (EC 2.4.2.9), encoded by 0000000.0.peg.1549.
- H2O + UMP -> phosphate + Uridine in the cytosol. 5'-nucleotidase (UMP) (EC 3.1.3.5), encoded by 0000000.0.peg.173 or (0000000.0.peg.4597 and 0000000.0.peg.4598).
- ATP + Uridine -> ADP + H+ + UMP in the cytosol. uridine kinase (ATP:Uridine) (EC 2.7.1.48), encoded by 0000000.0.peg.3964 or 0000000.0.peg.4668.
- ATP + UMP <-> ADP + UDP in the cytosol. UMP kinase (EC 2.7.4.14, 2.7.4.22, 2.7.4.4), encoded by 469586.3.peg.4294.
- GTP + Uridine -> GDP + H+ + UMP in the cytosol. uridine kinase (GTP:Uridine) (EC 2.7.1.48), encoded by 0000000.0.peg.3964 or 0000000.0.peg.4668.
- ATP + CMP <-> ADP + CDP in the cytosol. cytidylate kinase (CMP) (EC 2.7.4.14, 2.7.4.25), encoded by 0000000.0.peg.2856 or 0000000.0.peg.3296.
- ATP + CDP <-> ADP + CTP in the cytosol. nucleoside-diphosphate kinase (ATP:CDP) (EC 3.6.1.6), encoded by 0000000.0.peg.2499.
- CTP + Reduced thioredoxin -> dCTP + H2O + Oxidized thioredoxin in the cytosol. ribonucleoside-triphosphate reductase (CTP) (EC 1.17.4.2), encoded by 0000000.0.peg.3188.
- ATP + dCDP <-> ADP + dCTP in the cytosol. nucleoside-diphosphate kinase (ATP:dCDP) (EC 2.7.4.6), encoded by 0000000.0.peg.2499.
- ATP + dCMP <-> ADP + dCDP in the cytosol. cytidylate kinase (dCMP) (EC 2.7.4.14), encoded by 0000000.0.peg.2856 or 0000000.0.peg.3296.
- ATP + dGMP <-> ADP + dGDP in the cytosol. deoxyguanylate kinase (dGMP:ATP) (EC 1.14.99.25), encoded by 0000000.0.peg.3243.
- ATP + dGDP <-> ADP + dGTP in the cytosol. Nucleoside-diphosphate kinase (ATP:dGDP) (EC 2.7.4.6), encoded by 0000000.0.peg.2499.
- dGTP + H2O -> Deoxyguanosine + triphosphate(5-) in the cytosol. Nucleoside triphosphate tripolyhydrolase (EC 3.1.5.1), encoded by 0000000.0.peg.1168 or 0000000.0.peg.2198.
- ATP + GDP <-> ADP + GTP in the cytosol. nucleoside-diphosphate kinase (ATP:GDP) (EC 3.4.13.3), encoded by 0000000.0.peg.2499.
- ATP + UDP <-> ADP + UTP in the cytosol. nucleoside-diphosphate kinase (ATP:UDP) (EC 3.6.1.6), encoded by 469586.3.peg.2499.
- Reduced thioredoxin + UTP -> dUTP + H2O + Oxidized thioredoxin in the cytosol. ribonucleoside-triphosphate reductase (UTP) (EC 1.17.4.2), encoded by 0000000.0.peg.3188.
- dUTP + H2O -> dUMP + H+ + Diphosphate in the cytosol. dUTP diphosphatase (EC 3.6.1.-, 3.6.1.23, 3.6.1.9), encoded by 0000000.0.peg.1167.
- dUMP + H2O -> Deoxyuridine + phosphate in the cytosol. 5'-nucleotidase (dUMP) (EC 3.1.3.5), encoded by 0000000.0.peg.173 or 0000000.0.peg.2415 or (0000000.0.peg.4597 and 0000000.0.peg.4598).
- ATP + Deoxyuridine -> ADP + dUMP + H+ in the cytosol. deoxyuridine kinase (ATP:Deoxyuridine) (EC 2.7.1.21), encoded by 0000000.0.peg.4322.
- dUMP + 5,10-Methylenetetrahydrofolate -> 7,8-Dihydrofolate + dTMP in the cytosol. thymidylate synthase (EC 2.1.1.45), encoded by 0000000.0.peg.3282.
- ATP + dTMP -> ADP + dTDP in the cytosol. dTMP kinase (EC 1.4.3.3), no gene assigned.
- ATP + dTDP <-> ADP + dTTP in the cytosol. nucleoside-diphosphate kinase (ATP:dTDP) (EC 3.6.1.6), encoded by 0000000.0.peg.2499.
- dTMP + H2O -> phosphate + Thymidine in the cytosol. 5'-nucleotidase (dTMP) (EC 3.1.3.5), encoded by 0000000.0.peg.173 or (0000000.0.peg.4597 and 0000000.0.peg.4598).
- ATP + Thymidine -> ADP + dTMP + H+ in the cytosol. thymidine kinase (ATP:thymidine) (EC 2.7.1.145, 2.7.1.21), encoded by 0000000.0.peg.4322.
- ATP + dUDP <-> ADP + dUTP in the cytosol. Nucleoside-diphosphate kinase (ATP:dUDP) (EC 2.7.4.6), encoded by 0000000.0.peg.2499.
- ATP + dADP <-> ADP + dATP in the cytosol. Nucleoside-diphosphate kinase (ATP:dADP) (EC 2.7.4.6), encoded by 0000000.0.peg.2499.
- ATP + H+ + Nicotinate D-ribonucleotide -> Deamino-NAD+ + Diphosphate in the cytosol. nicotinate-nucleotide adenylyltransferase (EC 2.7.7.18), encoded by 0000000.0.peg.3244.
- dCMP + H2O -> Deoxycytidine + phosphate in the cytosol. 5'-nucleotidase (dCMP) (EC 3.1.3.5), encoded by 0000000.0.peg.173 or (0000000.0.peg.4597 and 0000000.0.peg.4598).
- Deoxycytidine + H2O + H+ -> Deoxyuridine + Ammonium in the cytosol. deoxycytidine deaminase (EC 3.5.4.14), encoded by 0000000.0.peg.4585.
- CMP + H2O -> Cytidine + phosphate in the cytosol. 5'-nucleotidase (CMP) (EC 3.1.3.5), encoded by 0000000.0.peg.173 or (0000000.0.peg.4597 and 0000000.0.peg.4598).
- Cytidine + H2O + H+ -> Ammonium + Uridine in the cytosol. cytidine deaminase (EC 3.5.4.5), encoded by 0000000.0.peg.4585.
- ATP + Cytidine -> ADP + CMP + H+ in the cytosol. ATPcytidine 5-phosphotransferase (EC 2.7.1.213, 2.7.1.48), encoded by 0000000.0.peg.3964 or 0000000.0.peg.4668.
- Cytidine + GTP -> CMP + GDP + H+ in the cytosol. cytidine kinase (GTP) (EC 2.7.1.48), encoded by 0000000.0.peg.3964 or 0000000.0.peg.4668.
- dAMP(2-) + H2O -> 2-deoxyadenosine + phosphate in the cytosol. 5'-nucleotidase (dAMP) (EC 3.1.3.5), encoded by 0000000.0.peg.173 or (0000000.0.peg.4597 and 0000000.0.peg.4598).
- AMP + H2O -> Adenosine + phosphate in the cytosol. 5'-nucleotidase (AMP) (EC 3.1.3.5), encoded by 0000000.0.peg.173 or (0000000.0.peg.4597 and 0000000.0.peg.4598).
- dGMP + H2O -> Deoxyguanosine + phosphate in the cytosol. 5'-nucleotidase (dGMP) (EC 3.1.3.5), encoded by 0000000.0.peg.173 or (0000000.0.peg.4597 and 0000000.0.peg.4598).
- ATP + Reduced thioredoxin -> dATP + H2O + Oxidized thioredoxin in the cytosol. ribonucleoside-triphosphate reductase (ATP) (EC 1.17.4.2), encoded by 0000000.0.peg.3188.
- GTP + Reduced thioredoxin -> dGTP + H2O + Oxidized thioredoxin in the cytosol. ribonucleoside-triphosphate reductase (GTP) (EC 1.17.4.2), encoded by 0000000.0.peg.3188.

Genes: 469586.3.peg.2017, 0000000.0.peg.1826, 0000000.0.peg.591, 0000000.0.peg.4585, 0000000.0.peg.3964, 0000000.0.peg.4668, 0000000.0.peg.2856, 0000000.0.peg.3296, 0000000.0.peg.3243, 0000000.0.peg.4322, 0000000.0.peg.2600, 0000000.0.peg.4948, 0000000.0.peg.1167, 0000000.0.peg.2018, 0000000.0.peg.1487, 0000000.0.peg.2499, 469586.3.peg.2499, 0000000.0.peg.3244, 0000000.0.peg.173, 0000000.0.peg.2415, 0000000.0.peg.4597, 0000000.0.peg.4598, 0000000.0.peg.1168, 0000000.0.peg.2198, 0000000.0.peg.3188, 0000000.0.peg.3282, 469586.3.peg.4294, 0000000.0.peg.1549, 0000000.0.peg.81